A KEGG organism pathway
Organism: Lentibacillus sp. CBA3610 (Prokaryotes > Bacteria > Bacilli > Lentibacillus)
Derived from the reference map by orthology, which does not show that the pathway is active here.
Only part of this genome's gene assignments is listed here.

## Reaction sequence 1 (genes listed for only part of it)
Step 1: D-Glucose 1-phosphate => dTDP-glucose. dTTP + D-Glucose 1-phosphate <=> Diphosphate + dTDP-glucose (R02328, EC 2.7.7.24). Catalysed by glucose-1-phosphate thymidylyltransferase: rfbA (Len3610_10815).
Step 2: dTDP-glucose => dTDP-4-oxo-6-deoxy-D-glucose. dTDP-glucose <=> dTDP-4-oxo-6-deoxy-D-glucose + H2O (R06513, EC 4.2.1.46). Catalysed by dTDP-glucose 4,6-dehydratase: rfbB (Len3610_10820).
Step 3: dTDP-4-oxo-6-deoxy-D-glucose => dTDP-4-amino-4,6-dideoxy-D-galactose. dTDP-4-amino-4,6-dideoxy-D-galactose + 2-Oxoglutarate <=> dTDP-4-oxo-6-deoxy-D-glucose + L-Glutamate (R04438, EC 2.6.1.59). Catalysed by dTDP-4-amino-4,6-dideoxygalactose transaminase: rffA (Len3610_10840).
Step 4: dTDP-4-amino-4,6-dideoxy-D-galactose => dTDP-4-acetamido-4,6-dideoxy-alpha-D-galactose. Reaction R10142.

## Reaction sequence 2 (genes listed for only part of it)
Step 1: UDP-N-acetyl-alpha-D-glucosamine => UDP-N-acetyl-2-amino-2-deoxy-D-glucuronate. UDP-N-acetyl-alpha-D-glucosamine + 2 NAD+ + H2O <=> UDP-N-acetyl-2-amino-2-deoxy-D-glucuronate + 2 NADH + 2 H+ (R00421, EC 1.1.1.136). Catalysed by UDP-N-acetyl-D-glucosamine/UDP-N-acetyl-D-galactosamine dehydrogenase: Len3610_13095.
Step 2: UDP-N-acetyl-2-amino-2-deoxy-D-glucuronate <=> UDP-N-acetyl-D-galactosaminuronic acid. Reaction R08706.
Step 3: From the substrate of step 1: UDP-N-acetyl-alpha-D-glucosamine <=> UDP-N-acetyl-D-galactosamine. Reaction R00418.
Step 4: UDP-N-acetyl-D-galactosamine => UDP-N-acetyl-D-galactosaminuronic acid. UDP-N-acetyl-D-galactosamine + 2 NAD+ + H2O <=> UDP-N-acetyl-D-galactosaminuronic acid + 2 NADH + 2 H+ (R06894, EC 1.1.1.-). Catalysed by UDP-N-acetyl-D-glucosamine/UDP-N-acetyl-D-galactosamine dehydrogenase: Len3610_13095.

## Further reactions
- UDP-N-acetyl-alpha-D-glucosamine => UDP-2-acetamido-4-dehydro-2,6-dideoxyglucose. UDP-N-acetyl-alpha-D-glucosamine <=> UDP-2-acetamido-4-dehydro-2,6-dideoxyglucose + H2O (R10266, EC 4.2.1.135). Catalysed by UDP-N-acetylglucosamine 4,6-dehydratase: Len3610_12550.
- alpha-D-Glucosamine 1-phosphate => N-Acetyl-alpha-D-glucosamine 1-phosphate. Acetyl-CoA + alpha-D-Glucosamine 1-phosphate <=> CoA + N-Acetyl-alpha-D-glucosamine 1-phosphate (R05332, EC 2.3.1.157). Catalysed by bifunctional UDP-N-acetylglucosamine pyrophosphorylase / glucosamine-1-phosphate N-acetyltransferase: glmU (Len3610_16035).
- N-Acetyl-alpha-D-glucosamine 1-phosphate => UDP-N-acetyl-alpha-D-glucosamine. UTP + N-Acetyl-alpha-D-glucosamine 1-phosphate <=> Diphosphate + UDP-N-acetyl-alpha-D-glucosamine (R00416, EC 2.7.7.23). Catalysed by bifunctional UDP-N-acetylglucosamine pyrophosphorylase / glucosamine-1-phosphate N-acetyltransferase: glmU.
- UDP-N-acetyl-3-(1-carboxyvinyl)-D-glucosamine => UDP-N-acetylmuramate. UDP-N-acetylmuramate + NAD+ <=> UDP-N-acetyl-3-(1-carboxyvinyl)-D-glucosamine + NADH + H+ (R03191, EC 1.3.1.98). Catalysed by UDP-N-acetylmuramate dehydrogenase: murB (Len3610_17720).
- UDP-N-acetyl-3-(1-carboxyvinyl)-D-glucosamine => UDP-N-acetylmuramate. UDP-N-acetylmuramate + NADP+ <=> UDP-N-acetyl-3-(1-carboxyvinyl)-D-glucosamine + NADPH + H+ (R03192, EC 1.3.1.98). Catalysed by UDP-N-acetylmuramate dehydrogenase: murB.
- D-glycero-beta-D-manno-Heptose 1,7-bisphosphate => D-glycero-beta-D-manno-Heptose 1-phosphate. D-glycero-beta-D-manno-Heptose 1,7-bisphosphate + H2O <=> D-glycero-beta-D-manno-Heptose 1-phosphate + Orthophosphate (R05647, EC 3.1.3.82). Catalysed by D-glycero-D-manno-heptose 1,7-bisphosphate phosphatase: Len3610_15130.
- UDP-2,3-diacetamido-2,3-dideoxy-alpha-D-glucuronate <=> UDP-2,3-diacetamido-2,3-dideoxy-alpha-D-mannuronate (R09600, EC 5.1.3.23). Catalysed by UDP-GlcNAc3NAcA epimerase: Len3610_17430.
- D-glycero-alpha-D-manno-Heptose 1,7-bisphosphate => D-glycero-alpha-D-manno-Heptose 1-phosphate. D-glycero-alpha-D-manno-Heptose 1,7-bisphosphate + H2O <=> D-glycero-alpha-D-manno-Heptose 1-phosphate + Orthophosphate (R09771, EC 3.1.3.83). Catalysed by D-glycero-D-manno-heptose 1,7-bisphosphate phosphatase: Len3610_15130.
- D-Glucose 1-phosphate => UDP-glucose. UTP + D-Glucose 1-phosphate <=> Diphosphate + UDP-glucose (R00289, EC 2.7.7.9). Catalysed by UTP--glucose-1-phosphate uridylyltransferase: galU (Len3610_12545), galU (Len3610_13305).
- UDP-glucose => UDP-glucuronate. UDP-glucose + H2O + 2 NAD+ <=> UDP-glucuronate + 2 NADH + 2 H+ (R00286, EC 1.1.1.22). Catalysed by UDPglucose 6-dehydrogenase: Len3610_12435.
- alpha-D-Galactose 1-phosphate => UDP-alpha-D-galactose. UDP-glucose + alpha-D-Galactose 1-phosphate <=> D-Glucose 1-phosphate + UDP-alpha-D-galactose (R00955, EC 2.7.7.12). Catalysed by UDPglucose--hexose-1-phosphate uridylyltransferase: galT (Len3610_12810).
- UDP-N-acetyl-alpha-D-glucosamine <=> UDP-N-acetyl-D-mannosamine (R00420, EC 5.1.3.14). Catalysed by UDP-N-acetylglucosamine 2-epimerase (non-hydrolysing): Len3610_12465.
- UDP-glucose <=> UDP-alpha-D-galactose (R00291, EC 5.1.3.2). Catalysed by UDP-glucose 4-epimerase: galE (Len3610_12805).

This pathway is Biosynthesis of nucleotide sugars - Lentibacillus sp. CBA3610.
KEGG pathway lex01250
Class: Pathway map

## Modules complete in this genome
- UDP-Glc biosynthesis, Glc => UDP-Glc (M00549)
